2702.108 (emmamglass/bacterialvaginosis_interactions), a genome-scale metabolic model of Gardnerella vaginalis: subsystems with one or two reactions
The model file names no subsystems; reactions are grouped by the subsystem or pathway that their identifiers have in BiGG, VMH, KEGG or MetaCyc, so a group may be only a fragment of its pathway.
Identifiers like gva:HMPREF0424_0359 are KEGG genes, often of other species, which seem to stand in for this genome's matching genes.

Synthesis and degradation of ketone bodies
- Acetyl-CoA + Acetoacetyl-CoA + H2O → HMG-CoA + CoA + H+ in the cytosol. Hydroxymethylglutaryl Coa Synthase, Mitochondrial (EC 2.3.3.10, 4.1.3.5), encoded by gva:HMPREF0424_0359.

Glyoxylate and dicarboxylate metabolism
- 2-Phosphoglycolate + H2O → Glycolate + Phosphate in the cytosol. Phosphoglycolate Phosphatase, Glyoxysomal (EC 3.1.3.18), encoded by gva:HMPREF0424_0795 or cgy:CGLY_10085.
- H2O + 10-Formyltetrahydrofolate ⇌ Formate + H+ + Tetrahydrofolate in the cytosol. Formyltetrahydrofolate Hydrolase (EC 3.5.1.10), encoded by sali:L593_08190.

glycerol degradation V
- Glycerone + Phosphoenolpyruvate → Pyruvate + Glycerone-phosphate in the cytosol. Phosphoenolpyruvate:glycerone phosphotransferase (EC 2.7.1.121), encoded by cug:C1N91_08300.

Ubiquinone and other terpenoid-quinone biosynthesis
- L-Tyrosine + 2-Oxoglutarate ⇌ p-hydroxyphenylpyruvate + L-Glutamate in the cytosol. Tyrosine Transaminase (EC 2.6.1.1, 2.6.1.5, 2.6.1.57), encoded by gva:HMPREF0424_1220 or gva:HMPREF0424_0235.
- 1-4-Dihydroxy-2-naphthoate + Phytyl diphosphate → Demethylphylloquinone + CO2 + PPi + 2 H+ in the cytosol. rxn04673 (EC 2.5.1.-), encoded by gva:HMPREF0424_0615.

N-Glycan biosynthesis
- GDP-mannose + Dolichyl phosphate + H+ ⇌ Dolichyl phosphate D-mannose + GDP in the cytosol. GDPmannose:dolichyl-phosphate O-beta-D-mannosyltransferase (EC 2.4.1.83), encoded by nph:NP_4658A or nsr:NS506_07821.

Nitrogen metabolism
- Carbamate + ATP ⇌ ADP + Carbamoylphosphate in the cytosol. ATP:carbamate phosphotransferase (EC 2.7.2.2), encoded by haxi:HAALTHF_04080n or gva:HMPREF0424_0918 or gva:HMPREF0424_0917.
- N2 + 16 H2O + 16 ATP + 8 Reducedferredoxin ⇌ H2 + 16 ADP + 16 Phosphate + 2 NH3 + 6 H+ + 8 Oxidizedferredoxin in the cytosol. reduced ferredoxin:dinitrogen oxidoreductase (ATP-hydrolysing) (EC 1.18.6.1), encoded by mdv:C5Q96_04625.

D-Alanine metabolism
- L-Alanine ⇌ D-Alanine in the cytosol. ALAR (EC 5.1.1.1), encoded by rrs:RoseRS_2559 or coa:DR71_1499 or gva:HMPREF0424_1052.
- ATP + 2 D-Alanine → ADP + Phosphate + H+ + Ala-Ala in the cytosol. ALAALAr (EC 6.3.2.4), encoded by gva:HMPREF0424_1233.

Aminoacyl-tRNA biosynthesis
- Glu-tRNA(Gln) + H2O + ATP + L-Glutamine ⇌ Gln-tRNA(Gln) + ADP + Phosphate + L-Glutamate + H+ in the cytosol. Glu-Trna(Gln):L-Glutamine Amido-Ligase(Adp-Forming) (EC 6.3.5.7), encoded by gvg:HMPREF0421_20065 or gvg:HMPREF0421_20063 or gva:HMPREF0424_0105 or nac:AQV86_03005.
- Asn-tRNA(Asn) + ADP + Phosphate + L-Glutamate + 2 H+ ⇌ Asp-tRNA(Asn) + H2O + ATP + L-Glutamine in the cytosol. Asp-tRNA(Asn):L-glutamine amido-ligase (ADP-forming) (EC 6.3.5.6), encoded by gvg:HMPREF0421_20065 or gvg:HMPREF0421_20063 or gva:HMPREF0424_0105 or nac:AQV86_03005.

Chlorocyclohexane and chlorobenzene degradation
- Chloroacetic acid + H2O ⇌ Cl- + H+ + Glycolate in the cytosol. Chloroacetic acid halidohydrolase (EC 3.8.1.2, 3.8.1.3), encoded by gva:HMPREF0424_0848.

Inositol phosphate metabolism
- Inositol 1-phosphate + H2O → L-Inositol + Phosphate in the cytosol. 1D-myo-Inositol 1-phosphate phosphohydrolase (EC 3.1.3.25), encoded by gva:HMPREF0424_0896.
- Inositol 4-phosphate + H2O → Phosphate + L-Inositol in the cytosol. 1D-myo-Inositol 4-phosphate phosphohydrolase (EC 3.1.3.25), encoded by gva:HMPREF0424_0896.

cyanate degradation
- H+ + H2CO3 ⇌ H2O + CO2 in the cytosol. Carbonic acid hydro-lyase (EC 4.2.1.1), encoded by gva:HMPREF0424_0017.

Ascorbate and aldarate metabolism
- L-Ascorbate + Protein N-pros-phosphohistidine ⇌ L-Ascorbate 6-phosphate + Protein histidine in the cytosol. rxn07486 (EC 2.7.1.69), encoded by gva:HMPREF0424_1266 or gva:HMPREF0424_1264 or gva:HMPREF0424_1267 or gva:HMPREF0424_0633.

Glycosphingolipid biosynthesis - ganglio series
- GM2 + H2O ⇌ N-Acetyl-beta-D-galactosamine + GM3 in the cytosol. N-Acetyl-D-galactosaminyl-(N-acetylneuraminyl)-D-galactosyl-D- glucosylceramide N-acetylhexosaminohydrolase (EC 3.2.1.52), encoded by vig:BKP57_05100.

Biosynthesis of ansamycins
- Aminofructose 6-phosphate + ribose-5-phosphate ⇌ Iminoerythrose 4-phosphate + Sedoheptulose7-phosphate in the cytosol. 1-deoxy-1-imino-D-erythrose 4-phosphate synthase (EC 2.2.1.1), encoded by gva:HMPREF0424_0902.

lactose degradation II
- 3-Ketolactose + H2O ⇌ beta-D-Glucose + 3-Keto-beta-D-galactose in the cytosol. 3-Ketolactose Hydrolase (EC 3.2.1.23), encoded by bbf:BBB_0459.

Pentose and glucuronate interconversions
- UTP + Glucose-1-phosphate ⇌ PPi + UDP-glucose in the cytosol. GALU (EC 2.7.7.9), encoded by gva:HMPREF0424_0790.

Fatty Acid Degradation
- 2 Acetyl-CoA ⇌ CoA + Acetoacetyl-CoA in the cytosol. Acetyl-Coa C-Acyltransferase, Putative / 3-Ketoacyl-Coa Thiolase, Putative (EC 2.3.1.9), encoded by gva:HMPREF0424_0362.
- 1-Alcohol + NAD ⇌ NADH + H+ + RCHO in the cytosol. primary_alcohol:NAD+ oxidoreductase (EC 1.1.1.1, 1.1.1.71), encoded by gva:HMPREF0424_0254.

Fatty acid elongation
- Butyryl-CoA + Acetyl-CoA ⇌ 3-Oxohexanoyl-CoA + CoA in the cytosol. Acetyl-Coa C-Acyltransferase, Putative / 3-Ketoacyl-Coa Thiolase, Putative (EC 2.3.1.16, 2.3.1.9), encoded by gva:HMPREF0424_0362.

Biotin metabolism
- BIOT + ATP → Biotinyl-5-AMP + PPi in the cytosol. Biotin:CoA ligase (AMP-forming) (EC 6.2.1.11, 6.3.4.10, 6.3.4.11), encoded by wci:WS105_0555 or gva:HMPREF0424_1201.
- Apo-[carboxylase] + Biotinyl-5-AMP ⇌ Holo-[carboxylase] + AMP + 2 H+ in the cytosol. Biotinyl-5'-AMP:apo-[carboxylase] ligase (AMP-forming) (EC 6.3.4.10, 6.3.4.11, 6.3.4.15), encoded by wci:WS105_0555 or gva:HMPREF0424_1201.

Limonene and pinene degradation
- (4S,7R)-4-Isopropenyl-7-methyl-2-oxo-oxepanone + H2O → (3S)-6-Hydroxy-3-isopropenyl-heptanoate + H+ in the cytosol. 4-isopropenyl-7-methyloxepan-2-one lactonohydrolase (EC 3.1.1.83), encoded by lmoi:VV02_08280.

Caprolactam degradation
- 2-Oxepanone + H2O → 6-Hydroxyhexanoate + H+ in the cytosol. epsilon-Caprolactone lactonohydrolase (EC 3.1.1.-, 3.1.1.17), encoded by lmoi:VV02_08280.

ribose phosphorylation
- Ribose ⇌ beta-D-Ribofuranose in the cytosol. D-Ribose Pyranase (EC 5.-.-.-, 5.4.99.-, 5.4.99.62), encoded by gva:HMPREF0424_1335.

Sulfur metabolism
- Alkanesulfonate + FMNH2 + O2 ⇌ Sulfite + RCHO + H2O + FMN in the cytosol. alkanesulfonate, reduced-FMN:oxygen oxidoreductase (EC 1.14.14.5), encoded by pam:PANA_1376.

superpathway of seleno-compound metabolism
- O-Acetyl-L-serine + Selenide ⇌ Selenocysteine + Acetate in the cytosol. O3-Acetyl-L-serine acetate-lyase (adding hydrogen sulfide) (EC 2.5.1.47), encoded by gva:HMPREF0424_0549 or pfla:Pflav_073950.

molybdenum cofactor biosynthesis
- Molybdopterin + ATP ⇌ 5'-O-{[({[(5aR,8R,9aR)-2-amino-4-oxo-6-sulfanyl-7-sulfido-3,5,5a,8,9a,10-hexahydro-4H-pyrano[3,2-g]pteridin-8-yl]methoxy}phosphinato)oxy]phosphinato}adenosine + PPi in the cytosol. ATP:molybdopterin adenylyltransferase (EC 2.7.7.75), encoded by bbay:A4V04_07180.
- Molybdate + 5'-O-{[({[(5aR,8R,9aR)-2-amino-4-oxo-6-sulfanyl-7-sulfido-3,5,5a,8,9a,10-hexahydro-4H-pyrano[3,2-g]pteridin-8-yl]methoxy}phosphinato)oxy]phosphinato}adenosine + H+ ⇌ Mo-molybdopterin + H2O + AMP in the cytosol. Adenylyl-Molybdopterin:Molybdate Molybdate Transferase (Amp-Forming) (EC 2.10.1.1), encoded by iva:Isova_2221 or aai:AARI_04680.

Styrene degradation
- Acrylamide + H2O → Acrylate + NH3 in the cytosol. Acrylamidase (EC 3.5.1.4), encoded by vei:Veis_0353 or lagg:B0E33_10030.

Tryptophan metabolism
- Indole-3-acetamide + H2O → Indoleacetate + NH3 in the cytosol. Indole Acetamide Hydrolase (EC 3.5.1.4), encoded by vei:Veis_0353 or lagg:B0E33_10030.

Butanoate metabolism
- 4-Oxobutanoate + NADH + H+ ⇌ 4-Hydroxybutanoate + NAD in the cytosol. 4-Hydroxybutanoate:NAD+ oxidoreductase (EC 1.1.1.61, 1.2.1.16), encoded by gva:HMPREF0424_0561.
- Butanal + NAD + CoA ⇌ NADH + H+ + Butyryl-CoA in the cytosol. butanal dehydrogenase (EC 1.2.1.10, 1.2.1.57, 1.2.1.87), encoded by gva:HMPREF0424_0254.

Histidine metabolism
- imidazole acetol-phosphate + L-Glutamate ⇌ L-histidinol-phosphate + 2-Oxoglutarate in the cytosol. 5-Amino-2-oxopentanoate:2-oxoglutarate aminotransferase (EC 2.6.1.9), encoded by gva:HMPREF0424_0235.

enterobacterial common antigen biosynthesis
- UDP-N-acetylglucosamine + Undecaprenylphosphate ⇌ Undecaprenyl diphospho N-acetyl-glucosamine + UMP in the cytosol. Udp-N-Acetyl-D-Glucosamine:Undecaprenyl-Phosphate N-Acetyl-D-Glucosamine Phosphotransferase (EC 2.7.8.33), encoded by gva:HMPREF0424_1083.

Chloroalkane and chloroalkene degradation
- Ethyne + H2O + ATP + H+ + Reducedferredoxin ⇌ Ethylene + ADP + Phosphate + Oxidizedferredoxin in the cytosol. Reduced Ferredoxin:Acetylene Oxidoreductase (Atp-Hydrolysing) (EC 1.18.6.1), encoded by mdv:C5Q96_04625.
- cis-3-Chloro-2-propene-1-ol + NAD ⇌ cis-3-Chloroallyl aldehyde + NADH + H+ in the cytosol. cis-3-Chloro-2-propene-1-ol:NAD+ oxidoreductase (EC 1.1.1.1), encoded by gva:HMPREF0424_0254.

Steroid hormone biosynthesis
- Estrone 3-sulfate + H2O → Estrone + Sulfate + H+ in the cytosol. Estrone 3-sulfate sulfohydrolase (EC 3.1.6.1, 3.1.6.2), encoded by vir:X953_15095.

Cyanoamino acid metabolism
- H2O + (R)-Prunasin ⇌ Mandelonitrile + ALPHA-D-GLUCOSE in the cytosol. (R)-Prunasin beta-D-glucohydrolase (EC 3.2.1.118), encoded by noa:BKM31_32915 or now:GBF35_11770.
- (R)-Prunasin + ALPHA-D-GLUCOSE ⇌ (R)-Amygdalin + H2O in the cytosol. amygdalin beta-glucosidase (EC 3.2.1.117), encoded by noa:BKM31_32915 or now:GBF35_11770.

Phenylpropanoid biosynthesis
- beta-D-Glucosyl-2-coumarinate + H2O ⇌ 2-Coumarinate + beta-D-Glucose in the cytosol. Beta-D-Glucosyl-2-Coumarinate Glucohydrolase (EC 3.2.1.21), encoded by noa:BKM31_32915 or now:GBF35_11770.

Naphthalene degradation
- (2-Naphthyl)methanol + NAD ⇌ 2-Naphthaldehyde + NADH + H+ in the cytosol. Alcohol:Nad+ Oxidoreductase (EC 1.1.1.1), encoded by gva:HMPREF0424_0254.
- 1-Naphthalenemethanol + NAD ⇌ 1-Naphthaldehyde + NADH + H+ in the cytosol. 1-Hydroxymethylnaphthalene:Nad+ Oxidoreductase (EC 1.1.1.1), encoded by gva:HMPREF0424_0254.

Butirosin and neomycin biosynthesis
- NADPH + FMN + H+ ⇌ NADP + FMNH2 in the cytosol. FMN reductase (EC 1.5.1.-, 1.5.1.29, 1.5.1.38), encoded by gvg:HMPREF0421_20229.

superpathway of phospholipid biosynthesis I (bacteria)
- strcoa + Glycerol-3-phosphate ⇌ 1-octadecanoyl-sn-glycerol 3-phosphate + CoA in the cytosol. Rxnqt-4383.M (EC 2.3.1.15), no gene assigned.

poly(ribitol phosphate) wall teichoic acid biosynthesis I (B. subtilis)
- UDP-N-acetyl-D-mannosamine + Undecaprenyl diphospho N-acetyl-glucosamine ⇌ N-Acetyl-beta-D-mannosaminyl-1,4-N-acetyl-D- glucosaminyldiphosphoundecaprenol + UDP in the cytosol. Udp-N-Acetyl-D-Mannosamine:N-Acetyl-Beta-D-Glucosaminyldiphosphoundecaprenol Beta-1,4-N-Acetylmannosaminyltransferase (EC 2.4.1.187), no gene assigned.

Carotenoid biosynthesis
- Dehydrosqualene → 4,4'-Diaponeurosporene + 6 H+ in the cytosol. 4,4'-Diapophytoene:Fad Oxidoreductase (EC 1.3.8.2), no gene assigned.
- 3 FADH2 + 4,4'-Diaponeurosporene → 3 FAD + Dehydrosqualene in the cytosol. 4,4'-Diapophytoene:Fad Oxidoreductase (EC 1.3.8.o), no gene assigned.

hypotaurine degradation
- Hypotaurine + Pyruvate ⇌ 2-sulfinoacetaldehyde + L-Alanine in the cytosol. rxn42436_c (EC 2.6.1.77), no gene assigned.
- H2O + 2-sulfinoacetaldehyde ⇌ Acetaldehyde + Sulfite in the cytosol. rxn44232_c, no gene assigned.

pyoverdine I biosynthesis
- 2 N5-formyl-N5-hydroxy-L-ornithine + L-2,4-Diaminobutyrate + L-Glutamate + L-Lysine + L-Arginine + 2 L-Serine + L-Tyrosine + 2 L-Threonine ⇌ ferribactin + 12 H2O in the cytosol. RXN-11126, no gene assigned.
- 11 ATP + L-Glutamate + L-Lysine + L-Arginine + 2 L-Serine + L-Tyrosine + 2 L-Threonine + L-2,4-Diaminobutyrate + 2 N5-formyl-N5-hydroxy-L-ornithine ⇌ H2O + 11 PPi + 11 AMP + 22 H+ + ferribactin in the cytosol. rxn42091_c, no gene assigned.

archaetidylserine and archaetidylethanolamine biosynthesis
- 16 Oxidized-ferredoxins + (2S)-2,3-bis{[(3R,7R,11R)-3,7,11,15-tetramethylhexadecyl]oxy}propyl phosphate ⇌ 2,3-Bis-O-(geranylgeranyl)glycerol 1-phosphate + 16 Reduced-ferredoxins + 16 H+ in the cytosol. rxn45744_c, no gene assigned.
- 8 NAD(P)+ + (2S)-2,3-bis{[(3R,7R,11R)-3,7,11,15-tetramethylhexadecyl]oxy}propyl phosphate ⇌ 8 H+ + 2,3-Bis-O-(geranylgeranyl)glycerol 1-phosphate + 8 NADH-P-OR-NOP in the cytosol. rxn46348_c (EC 1.3.1.101), no gene assigned.

trehalose biosynthesis VII
- UDP-glucose + D-Glucose ⇌ UDP + TRHL in the cytosol. rxn44034_c, no gene assigned.

indole-3-acetate degradation
- NADH-P-OR-NOP + O2 + 3 H+ + Anthranilate ⇌ Catechol + NAD(P)+ + CO2 + NH3 in the cytosol. Anthranilate Hydroxylase (EC 1.14.12.1), no gene assigned.

superpathway of ergosterol biosynthesis I
- 2 Farnesyldiphosphate + NADH-P-OR-NOP ⇌ 2 PPi + H+ + Supraene + NAD(P)+ in the cytosol. squalene synthase (EC 2.5.1.21), no gene assigned.

fructoselysine and psicoselysine degradation
- ATP + fructoselysine ⇌ Fructoselysine 6-phosphate + ADP + H+ in the cytosol. rxn11510 (EC 2.7.1.-, 2.7.1.218), no gene assigned.

glycogen degradation I
- Phosphate + Maltotetraose ⇌ Glucose-1-phosphate + Amylotriose in the cytosol. Maltodextrin Phosphorylase (EC 2.4.1.1), no gene assigned.

L-methionine biosynthesis IV (archaea)
- 3 H+ + H2S + L-Aspartate4-semialdehyde + 2 Reduced-ferredoxins ⇌ H2O + Homocysteine + 2 Oxidized-ferredoxins in the cytosol. rxn41427_c (EC 2.8.1.m), no gene assigned.

assimilatory sulfate reduction II
- 3 H2O + H2S + 6 Oxidized-ferredoxins ⇌ 6 H+ + Sulfite + 6 Reduced-ferredoxins in the cytosol. SULFITE-REDUCTASE-FERREDOXIN-RXN (EC 1.8.7.1), no gene assigned.

hydrogen production I
- NAD + 2 H2 + 2 Oxidized-ferredoxins ⇌ NADH + 3 H+ + 2 Reduced-ferredoxins in the cytosol. bifurcating [FeFe] hydrogenase (EC 1.12.1.4), no gene assigned.

iron reduction and absorption
- 2 Fe2+ [extracellular] ⇌ 2 Fe2+ [cytosol]. RXN-9458.ce, no gene assigned.